Phospholipid Biosynthesis CL(15:0/15:1(9Z)/16:1(11Z)/20:1(13Z)) (PW760898)

Organism: Escherichia coli
Category: Metabolic

Description:
Phospholipids are membrane components in E. coli. The major phospholipids of E. coli are phosphatidylethanolamine, phosphatidylglycerol and cardiolipin. All phospholipids contain sn-glycerol-3-phosphate esterified with fatty acids at the sn-1 and sn-2 positions. The reaction starts from a glycerone phosphate (dihydroxyacetone phosphate) produced in glycolysis. The glycerone phosphate is transformed to a sn-glycerol 3-phosphate (glycerol 3 phosphate) by NADPH driven glycerol-3-phosphate dehydrogenase. Sn-glycerol 3-phosphate is transformed to a 1-acyl-sn-glycerol 3-phosphate(1-oleyl-2-lyso-phosphatidate , 1-palmitoylglycerol 3-phosphate , 1-stearoyl-sn-glycerol 3-phosphate). This can be achieve by a sn-glycerol-3-phosphate 1-0-acyltransferase that interacts either with a long-chain acyl-CoA or with an acyl-[acp]. The 1-acyl-sn-glycerol 3-phosphate is transformed into a 1,2-diacyl-sn-glycerol 3-phosphate through a 1-acylglycerol-3-phosphate O-acyltransferase. This compound is then converted into a CPD-diacylglycerol through a CTP (phosphatidate cytididyltransferase. CPD-diacylglycerol can be transformed either to a L-1-phosphatidylserine or a L-1-phosphatidylglycerol-phosphate through a phosphatidylserine synthase or a phosphatidylglycerophosphate synthase respectively. The L-1-phosphatidylserine transforms into L-1-phosphatidylethanolamine through a phosphatidylserine decarboxylase, o the other hand L-1-phosphatidylglycerol-phosphate gets transformed into a L-1-phosphatidyl-glycerol through a phosphatidylglycerophosphatase. These 2 products combines produce a cardiolipin and a ethanolamine. The L-1 phosphatidyl-glycerol can also interact with cardiolipin synthase resulting in a glycerol and a cardiolipin.

References:
PMID 26443744